D-Alanine metabolism in Pseudomonas stutzeri RCH2
Subsystem of Path2Models BMID000000142772, a genome-scale metabolic model of Pseudomonas stutzeri RCH2. It holds 2 reactions and 2 genes.
The model assigns no subsystems; reactions are grouped by the KEGG pathway of their KEGG reaction, so a group may be only a fragment of its pathway. Arrows are two-way because the pipeline did not curate directions.

1. D-alanine:D-alanine ligase (ADP-forming), EC 6.3.2.4
   H(+) + D-alanyl-D-alanine + ADP + phosphate <=> 2 D-alanine zwitterion + ATP  (intracellular)
   Genes: Psest_3257

2. alanine racemase, EC 5.1.1.1
   D-alanine zwitterion <=> L-alanine zwitterion  (intracellular)
   Genes: Psest_0699